Cardiolipin Biosynthesis CL(13:0/i-13:0/15:0/23:0) (SMP0197016)

Organism: Homo sapiens
Category: Metabolite Pathway / Metabolic

Summary:
Cardiolipin (CL) is an important component of the inner mitochondrial membrane where it constitutes about 20% of the total lipid composition. It is essential for the optimal function of numerous enzymes that are involved in mitochondrial energy metabolism (Wikipedia). Cardiolipin biosynthesis occurs mainly in the mitochondria, but there also exists an alternative synthesis route for CDP-diacylglycerol that takes place in the endoplasmic reticulum. This second route may supplement this pathway. All membrane-localized enzymes are coloured dark green in the image. First, dihydroxyacetone phosphate (or glycerone phosphate) from glycolysis is used by the cytosolic enzyme glycerol-3-phosphate dehydrogenase [NAD(+)] to synthesize sn-glycerol 3-phosphate. Second, the mitochondrial outer membrane enzyme glycerol-3-phosphate acyltransferase esterifies an acyl-group to the sn-1 position of sn-glycerol 3-phosphate to form 1-acyl-sn-glycerol 3-phosphate (lysophosphatidic acid or LPA). Third, the enzyme 1-acyl-sn-glycerol-3-phosphate acyltransferase converts LPA into phosphatidic acid (PA or 1,2-diacyl-sn-glycerol 3-phosphate) by esterifying an acyl-group to the sn-2 position of the glycerol backbone. PA is then transferred to the inner mitochondrial membrane to continue cardiolipin synthesis. Fourth, magnesium-dependent phosphatidate cytidylyltransferase catalyzes the conversion of PA into CDP-diacylglycerol. Fifth, CDP-diacylglycerol--glycerol-3-phosphate 3-phosphatidyltransferase synthesizes phosphatidylglycerophosphate (PGP). Sixth, phosphatidylglycerophosphatase and protein-tyrosine phosphatase dephosphorylates PGP to form phosphatidylglycerol (PG). Last, cardiolipin synthase catalyzes the synthesis of cardiolipin by transferring a phosphatidyl group from a second CDP-diacylglycerol to PG. It requires a divalent metal cation cofactor.

Reactions among these elements:
1. Dihydroxyacetone phosphate + NADH => Glycerol 3-phosphate + NAD; catalysed by Glycerol-3-phosphate dehydrogenase [NAD(+)], cytoplasmic (GPD1)

Proteins:
Glycerol-3-phosphate dehydrogenase [NAD(+)], cytoplasmic (GPD1, P21695); 1-Acyl-sn-glycerol-3-phosphate acyltransferase epsilon (AGPAT5, Q9NUQ2); Phosphatidate cytidylyltransferase 2 (CDS2, O95674); CDP-diacylglycerol--glycerol-3-phosphate 3-phosphatidyltransferase, mitochondrial (PGS1, Q32NB8); Phosphatidylglycerophosphatase and protein-tyrosine phosphatase 1 (PTPMT1, Q8WUK0); Cardiolipin synthase (CRLS1, Q9UJA2); Glycerol-3-phosphate acyltransferase

Genes in the diagram:
GPAM

Metabolites:
Coenzyme A; Cytidine monophosphate; Cytidine triphosphate; Dihydroxyacetone phosphate; Glycerol 3-phosphate; Hydrogen Ion; Isotridecanoyl-CoA; NAD; NADH; PG(16:0/16:0); Phosphate; Pyrophosphate; Tridecanoyl-CoA; Water

References:
PMID 16678169, PMID 21173190, PMID 22409430, PMID 18238778, PMID 24549054, PMID 7772607, PMID 14702039, PMID 17974005